A KEGG organism pathway
Organism: Francisella tularensis subsp. novicida DPG 3A-IS (Prokaryotes > Bacteria > other Gammaproteobacteria > Francisella)
The steps and any description are KEGG's general ones. This genome's genes are matched to them by orthology.

## Interactions and regulation (reference wiring, genes placed by orthology)
- Key: -> activation, -| inhibition, => induced expression, =| repressed expression, --- binding, -+- dissociation, ..> indirect effect, -/- lost interaction, ... state change.
- CH70_296 [qseC] -> CH70_465 [qseB]; CH70_192 [kdpE] (phosphorylation)

## Genes
- hfq (CH70_892): RNA chaperone Hfq [K03666]
- trpE (CH70_121): anthranilate synthase component I [K01657; EC 4.1.3.27]
- CH70_122: glutamine amidotransferase of anthranilate synthase/aminodeoxychorismate synthase family protein [K01658; EC 4.1.3.27]
- CH70_1198: glutamine amidotransferase of anthranilate synthase/aminodeoxychorismate synthase family protein [K01658; EC 4.1.3.27]
- CH70_1178: 3-deoxy-7-phosphoheptulonate synthase [K01626; EC 2.5.1.54]
- CH70_296: his Kinase A domain protein [K07645; EC 2.7.13.3]
- CH70_465: hypothetical protein [K07666]
- CH70_192: hypothetical protein [K07667]
- CH70_205: glutamate decarboxylase [K01580; EC 4.1.1.15]
- CH70_380: amino acid permease family protein [K20265]
- CH70_392: amino acid permease family protein [K20265]
- CH70_1172: amino acid permease family protein [K20265]
- CH70_1488: amino acid permease family protein [K20265]
- CH70_1765: amino acid permease family protein [K20265]
- CH70_497: AMP-binding enzyme family protein [K01897; EC 6.2.1.3]
- CH70_651: AMP-binding enzyme family protein [K01897; EC 6.2.1.3]
- CH70_1127: ferric uptake regulator family protein [K09823]
- ribD (CH70_12): riboflavin biosynthesis protein RibD [K11752; EC 3.5.4.26, 1.1.1.193]
- CH70_320: bacterial extracellular solute-binding s, 5 Middle family protein [K15580]
- CH70_321: binding--dependent transport system inner membrane component family protein [K15581]
- CH70_322: binding--dependent transport system inner membrane component family protein [K15582]
- CH70_323: hypothetical protein [K15583]
- CH70_324: hypothetical protein [K10823]
- yidC (CH70_56): Preprotein translocase subunit YidC [K03217]
- secE (CH70_340): preprotein translocase, SecE subunit [K03073]
- secG (CH70_281): preprotein translocase, SecG subunit [K03075]
- secY (CH70_1827): preprotein translocase, SecY subunit [K03076]
- yajC (CH70_847): preprotein translocase, YajC subunit [K03210]
- secA (CH70_1376): preprotein translocase, SecA subunit [K03070; EC 7.4.2.8]
- ftsY (CH70_318): signal recognition particle-docking protein FtsY [K03110]
- secB (CH70_415): protein-export chaperone SecB [K03071]
- secB (CH70_5): protein-export chaperone SecB [K03071]
- ffh (CH70_1177): signal recognition particle protein [K03106; EC 3.6.5.4]
- CH70_38: acid phosphatase [K01114; EC 3.1.4.3]

The pathway described above: Quorum sensing - Francisella tularensis subsp. novicida DPG 3A-IS
KEGG pathway fty02024
Class: Cellular Processes > Cellular community - prokaryotes
